Retinol metabolism in Lactobacillus selangorensis
Subsystem of Lactobacillus selangorensis strain ATCC BAA-66 (Tjmoutinho/Lactobacillus), a genome-scale metabolic model of Lactobacillus selangorensis. It holds 4 reactions and 4 genes.
The model file names no subsystems; reactions are grouped by the subsystem or pathway that their identifiers have in BiGG, VMH, KEGG or MetaCyc, so a group may be only a fragment of its pathway.

- Palmitoyl-CoA + Retinol <-> CoA + Retinol palmitate in the cytosol. Palmitoyl-CoA:retinol O-acyltransferase (EC 2.3.1.76), encoded by 81857_._3_._peg_._1897.
- Retinol + Acyl-CoA <-> CoA + H+ + Retinyl ester in the cytosol. Acyl-CoA:retinol O-acyltransferase (EC 2.3.1.76), encoded by 81857_._3_._peg_._1897.
- NAD + Retinol <-> NADH + H+ + Retinal in the cytosol. Retinol:NAD+ oxidoreductase (EC 1.1.1.1, 1.1.1.105), encoded by 81857_._3_._peg_._1590 or 81857_._3_._peg_._2148 or 81857_._3_._peg_._956.
- Palmitoyl-CoA + 11-cis-Retinol <-> CoA + 11-cis-Retinyl palmitate in the cytosol. Palmitoyl-CoA:retinol O-acyltransferase (EC 2.3.1.76), encoded by 81857_._3_._peg_._1897.